AGORA2 Moraxella catarrhalis 7169, a genome-scale metabolic model of Moraxella catarrhalis 7169: subsystems with one or two reactions
Reactions are grouped by the subsystem they have in other AGORA2 strains.

Zeatin biosynthesis
- ATP + Dimethylallyl diphosphate + H+ <=> Isopentenyladenosine-5-triphosphate + Diphosphate in the cytoplasm. 2-Isopentenyl-diphosphate:ATP delta2-isopentenyltransferase, encoded by E9G_RS04465 or WP_036344904.1.
- ADP + Dimethylallyl diphosphate + H+ <=> Isopnetenyladenosine-5-diphosphate + Diphosphate in the cytoplasm. 2-Isopentenyl-diphosphate:ADP delta2-isopentenyltransferase, encoded by WP_036344904.1 or E9G_RS04465.

Xylene degradation
- 2-Methylbenzaldehyde + H2O + NADP+ <=> 2-Methylbenzoic acid + 2 H+ + NADPH in the cytoplasm. 2-Methylbenzaldehyde: NADP+ Oxidoreductase, encoded by WP_003659400.1.

Carbon fixation pathways in prokaryotes
- 3-hydroxypropanoyl-CoA(4-) <=> H2O + acryloyl-CoA(4-) in the cytoplasm. 3-Hydroxypropionyl-CoA hydro-lyase, encoded by E9G_RS01820 or E9G_RS08985 or WP_003658482.1.
- 3-hydroxypropanoyl-CoA(4-) + ADP + phosphate <=> 3-hydroxypropionate + ATP + CoA in the cytoplasm. 3-Hydroxypropionyl-CoA Synthatase, encoded by E9G_RS00190.

Plant polysaccharide degradation
- Apigenin 7-O-beta-D-glucoside + UDP-apiose <=> Apigenin 7-O-[beta-D-apiosyl-(1->2)-beta-D-glucoside] + H+ + UDP in the cytoplasm. UDP-apiose:apigenin 7-O-beta-D-glucoside 2-O-beta-D-apiofuranosyltransferase, encoded by E9G_RS07540.

Atrazine degradation
- Biuret + H2O <=> Allophanate + Ammonium in the cytoplasm. biuret amidohydrolase, encoded by E9G_RS08305 or WP_003657187.1.
- Biuret + H2O + H+ <=> CO2 + Ammonium + Urea in the cytoplasm. Biuret amidohydrolase, encoded by E9G_RS08305 or WP_003657187.1.

C5-branched dibasic acid metabolism
- (3S)-Citryl-CoA <=> Acetyl-CoA + H+ + Oxaloacetate in the cytoplasm. (3S)-citryl-CoA oxaloacetate-lyase (acetyl-CoA-forming), encoded by mltG or DQN50_RS01090 or E9G_RS02470.

Steroid metabolism
- 25(S)-trihydroxycoprostanoyl-CoA + NAD+ <=> 3a,7a-Dihydroxy-5b-24-oxocholestanoyl-CoA + H+ + NADH in the cytoplasm. 3alpha,7alpha,24-trihydroxy-5beta-cholestanoyl-CoA oxidoreductase (NAD), encoded by E9G_RS01820.

Benzoate degradation
- 2-Carboxy-2,5-dihydro-5-oxofuran-2-acetate + H+ => 5-Oxo-4,5-dihydrofuran-2-acetate + CO2 in the cytoplasm. 4-carboxymuconolactone decarboxylase (EC 4.1.1.44), encoded by E9G_RS07205 or WP_003658320.1.

Diphthamide synthesis
- ATP + Ammonium + Peptide diphthine <=> ADP + H+ + Peptide diphthamide + phosphate in the cytoplasm. Diphthine:ammonia ligase (ADP-forming), encoded by WP_003658882.1.

Squalene and cholesterol synthesis
- (R)-5-Diphosphomevalonate + ATP => ADP + CO2 + Isopentenyl diphosphate + phosphate in the cytoplasm. Diphosphomevalonate Decarboxylase, Cytosol, encoded by WP_003660225.1.
- Farnesyl diphosphate <=> alpha-Farnesene + Diphosphate in the cytoplasm. (2E,6E)-farnesyl-diphosphate diphosphate-lyase(alpha-farnesene-forming), encoded by WP_003660142.1 or E9G_RS06955.

tRNA Charging
- L-Glutamyl-tRNA(Glu) + H+ + NADPH => L-Glutamate 1-semialdehyde + NADP+ + tRNA (Glu) in the cytoplasm. glutamyl-tRNA reductase (EC 1.2.1.70), encoded by E9G_RS02275 or hemA.
- ATP + L-glutamate + tRNA (Glu) => AMP + L-Glutamyl-tRNA(Glu) + Diphosphate in the cytoplasm. Glutamyl-tRNA synthetase (EC 6.1.1.17), encoded by E9G_RS08615.

Geraniol degradation
- H2O + NAD+ + trans-Citral <=> Geranic acid + 2 H+ + NADH in the cytoplasm. geranial:NAD+ oxidoreductase, encoded by E9G_RS07310 or WP_003660239.1.
- 3-Hydroxy-5-methylhex-4-enoyl-CoA + NAD+ <=> 5-Methyl-3-oxo-4-hexenoyl-CoA + H+ + NADH in the cytoplasm. 3-hydroxy-5-methylhex-4-enoyl-CoA:NAD+ oxidoreductase, encoded by E9G_RS01820.

Naphthalene degradation
- Pyruvate + Salicylaldehyde <=> H2O + trans-O-Hydroxybenzylidenepyruvate in the cytoplasm. (3E)-4-(2-hydroxyphenyl)-2-oxobut-3-enoate hydro-lyase, encoded by E9G_RS05685.
- 2-Methylnaphthalene + Fumarate => Naphthyl-2-methyl-succinic acid in the cytoplasm. Spore photoproduct lyase (EC 4.1.99.-), encoded by WP_003662261.1.

Biosynthesis of siderophore group nonribosomal peptides
- H2O + Isochorismate => 2,3-Dihydro-2,3-dihydroxybenzoate + Pyruvate in the cytoplasm. isochorismatase (EC 3.3.2.1), encoded by WP_003659307.1.

Ascorbate and aldarate metabolism
- L-gulono-1,4-lactone + H2O <=> L-gulonate + H+ in the cytoplasm. L-Gulono-1,4-lactone lactonohydrolase, encoded by WP_003657021.1.

Histone phosphorylation
- Protein serine <=> [Protein]-D-serine in the cytoplasm. [Protein]-L-serine epimerase, encoded by E9G_RS02290 or WP_003664050.1.
- ATP + Protein histidine => ADP + H+ + Protein N-pros-phosphohistidine in the cytoplasm. ATP:protein-L-histidine N(pi)-phosphotransferase, encoded by E9G_RS00210 or WP_003657742.1.

Nicotine degradation
- Methylitaconate <=> 2,3-Dimethylmaleate in the cytoplasm. Methylitaconate delta2-delta3-isomerase, encoded by DQN50_RS02325.

Limonene and pinene degradation
- cis-2-Methyl-5-isopropylhexa-2,5-dienal + H2O + NAD+ <=> cis-2-Methyl-5-isopropylhexa-2,5-dienoic acid + 2 H+ + NADH in the cytoplasm. cis-2-Methyl-5-isopropylhexa-2,5-dienal dehydrogenase, encoded by E9G_RS07310 or WP_003660239.1.
- H2O + NAD+ + trans-2-Methyl-5-isopropylhexa-2,5-dienal <=> 2 H+ + NADH + trans-2-Methyl-5-isopropylhexa-2,5-dienoic acid in the cytoplasm. trans-2-Methyl-5-isopropylhexa-2,5-dienal dehydrogenase, encoded by WP_003660239.1 or E9G_RS07310.

Nitrogen metabolism
- H2O + Nitric oxide + Oxidized azurin <=> 2 H+ + Nitrite + Reduced azurin in the cytoplasm. Reduced azurin oxygen oxidoreductase, encoded by E9G_RS02030.

Primary amine metabolism
- p-Hydroxyphenylethanolamine <=> (4-hydroxyphenyl)acetaldehyde + Ammonium in the cytoplasm. Octopamine hydro-lyase (deaminating), encoded by WP_003659417.1.

D-Arginine and D-ornithine metabolism
- Ornithine <=> D-ornithinium(1+) in the cytoplasm. Ornithine racemase, encoded by E9G_RS01820.

Cyanoamino acid metabolism
- (Z)-Phenylacetaldehyde oxime <=> Benzyl cyanide + H2O in the cytoplasm. (Z)-phenylacetaldehyde-oxime hydro-lyase, encoded by E9G_RS06180 or WP_003659886.1.

Oxidative phosphorylation
- H2O + Diphosphate => H+ + 2 phosphate in the cytoplasm. Inorganic Diphosphatase (EC 3.6.1.1), encoded by E9G_RS06950 or DQN50_RS05520.

Bile acid synthesis
- choloyl-CoA(4-) + H2O => Cholate + CoA + H+ in the cytoplasm. Palmitoyl Coenzyme A Hydrolase, encoded by E9G_RS00190.
- NAD+ + 5beta-cholestane-3alpha,7alpha,26-triol <=> H+ + NADH + 3alpha,7alpha-dihydroxy-5beta-cholestan-26-al in the cytoplasm. Alcohol Dehydrogenase Bile Acid Biosynthesis, encoded by WP_003667935.1 or E9G_RS04000.

Isoquinoline alkaloid biosynthesis
- 1,2-Dehydroreticulinium + NADPH <=> NADP+ + (R)-Reticuline in the cytoplasm. (R)-reticuline:NADP+ oxidoreductase, encoded by DQN50_RS06975.
- S-Adenosyl-L-methionine + Phospholipid olefinic fatty acid <=> S-Adenosyl-L-homocysteine + H+ + Phospholipid methylene fatty acid in the cytoplasm. S-Adenosyl-L-methionine:unsaturated-phospholipid methyltransferase, encoded by E9G_RS04270.

Starch and sucrose metabolism
- 2 Sucrose <=> 1F-beta-D-Fructosylsucrose + D-glucose in the cytoplasm. Sucrose:sucrose 1F-beta-D-fructosyltransferase, encoded by WP_003660136.1 or E9G_RS06940.

Selenoamino acid metabolism
- H2O + Se-Adenosylselenohomocysteine => Adenosine + Selenohomocysteine in the cytoplasm. Se-Adenosylselenohomocysteine Hydrolase (EC 3.3.1.1), encoded by WP_003659307.1.
- Selenophosphate + L-Seryl-tRNA(Sec) => H+ + phosphate + L-Selenocysteinyl-tRNA(Sec) in the cytoplasm. selenocysteine synthase (EC 2.9.1.1), encoded by DQN50_RS03000.

Taurine and hypotaurine metabolism
- H2O + Hypotaurine + NAD+ <=> H+ + NADH + Taurine in the cytoplasm. Hypotaurine:NAD+ Oxidoreductase, encoded by WP_003658763.1.